A KEGG organism pathway
Organism: Herbaspirillum seropedicae Z67 (Prokaryotes > Bacteria > Betaproteobacteria > Herbaspirillum)
Projected from a reference pathway through KEGG orthologs, so not all of it need apply to this organism.

## Genes
- ACP92_17085: DNA polymerase III subunit epsilon [K02342; EC 2.7.7.7]
- dnaE (ACP92_17805): DNA polymerase III subunit alpha [K02337; EC 2.7.7.7]
- ACP92_18350: DNA polymerase III subunit gamma/tau [K02343; EC 2.7.7.7]
- ACP92_13010: DNA polymerase III subunit delta' [K02341; EC 2.7.7.7]
- ACP92_02970: DNA polymerase III subunit delta [K02340; EC 2.7.7.7]
- ACP92_07275: DNA polymerase III subunit chi [K02339; EC 2.7.7.7]
- ACP92_00010: DNA polymerase III subunit beta [K02338; EC 2.7.7.7]
- ACP92_10380: DNA helicase [K02314; EC 5.6.2.3]
- ACP92_04365: DNA primase [K02316; EC 2.7.7.101]
- ACP92_19775: single-stranded DNA-binding protein [K03111]
- rnhA (ACP92_17090): ribonuclease H [K03469; EC 3.1.26.4]
- rnhB (ACP92_10935): ribonuclease HII [K03470; EC 3.1.26.4]
- ACP92_02260: DNA polymerase I [K02335; EC 2.7.7.7]
- ligA (ACP92_10815): NAD-dependent DNA ligase LigA [K01972; EC 6.5.1.2]

Name of this pathway: DNA replication - Herbaspirillum seropedicae Z67
KEGG pathway hsz03030
Class: Genetic Information Processing > Replication and repair

A complex network of interacting proteins and enzymes is required for DNA replication. Generally, DNA replication follows a multistep enzymatic pathway. At the DNA replication fork, a DNA helicase (DnaB or MCM complex) precedes the DNA synthetic machinery and unwinds the duplex parental DNA in cooperation with the SSB or RPA. On the leading strand, replication occurs continuously in a 5 to 3 direction, whereas on the lagging strand, DNA replication occurs discontinuously by synthesis and joining of short Okazaki fragments. In prokaryotes, the leading strand replication apparatus consists of a DNA polymerase (pol III core), a sliding clamp (beta), and a clamp loader (gamma delta complex). The DNA primase (DnaG) is needed to form RNA primers. Normally, during replication of the lagging-strand DNA template, an RNA primer is removed either by an RNase H or by the 5 to 3 exonuclease activity of DNA pol I, and the DNA ligase joins the Okazaki fragments. In eukaryotes, three DNA polymerases (alpha, delta, and epsilon) have been identified. DNA primase forms a permanent complex with DNA polymerase alpha. PCNA and RFC function as a clamp and a clamp loader. FEN 1 and RNase H1 remove the RNA from the Okazaki fragments and DNA ligase I joins the DNA.
